1263012.0 (lanl/friendlyNets): Pyruvate metabolism
Organism: Firmicutes bacterium CAG:24
5 reactions and 8 genes.
The model file names no subsystems; reactions are grouped by the subsystem or pathway that their identifiers have in BiGG, VMH, KEGG or MetaCyc, so a group may be only a fragment of its pathway.

1. oxaloacetate carboxy-lyase (pyruvate-forming), EC 1.1.1.38, 1.1.1.40, 4.1.1.112
   Oxaloacetate + H+ → CO2 + Pyruvate  (cytosol)
   Genes: CCY23368.1 or CCY23369.1

2. ATP:pyruvate,phosphate phosphotransferase, EC 2.7.9.1
   ATP + Phosphate + Pyruvate → PPi + AMP + Phosphoenolpyruvate + 2 H+  (cytosol)
   Genes: CCY22932.1

3. Acetyl phosphate phosphohydrolase, EC 3.6.1.7
   H2O + Acetylphosphate → Phosphate + Acetate + H+  (cytosol)
   Genes: CCY21128.1

4. (S)-Malate:NADP+ oxidoreductase(oxaloacetate-decarboxylating), EC 1.1.1.40
   NADP + L-Malate → NADPH + CO2 + Pyruvate  (cytosol)
   Genes: CCY21454.1

5. Acetyl-CoA:formate C-acetyltransferase, EC 2.3.1.54
   Acetyl-CoA + Formate → CoA + Pyruvate  (cytosol)
   Genes: CCY23087.1 or CCY22062.1 or CCY23064.1